L-isoleucine biosynthesis III in an organism or community that the file does not name
Subsystem of SRR22360841_bin.2 (ParkinsonLab/Chicken_microbiome), a genome-scale metabolic model of an organism or community that the file does not name. It holds 7 reactions and 2 genes.

1. L-Leucine:2-oxoglutarate aminotransferase (rxn00806_c0), EC 2.6.1.42
   2-Oxoglutarate + L-Leucine <-> L-Glutamate + 4MOP  (cytosol)
   Genes: k141_2308_1209_160

2. L-Valine:2-oxoglutarate aminotransferase (rxn00903_c0), EC 2.6.1.42
   2-Oxoglutarate + L-Valine <-> L-Glutamate + 3-Methyl-2-oxobutanoate  (cytosol)
   Genes: k141_2308_1209_160

3. L-Isoleucine:2-oxoglutarate aminotransferase (rxn01575_c0), EC 2.6.1.42
   2-Oxoglutarate + L-Isoleucine <-> L-Glutamate + 3MOP  (cytosol)
   Genes: k141_2308_1209_160

4. 2,3-Dihydroxy-3-methylbutanoate hydro-lyase (rxn00898_c0), EC 4.2.1.9
   2,3-Dihydroxy-isovalerate -> H2O + 3-Methyl-2-oxobutanoate  (cytosol)
   Genes: k141_7826_1174_344

5. (R)-2,3-Dihydroxy-3-methylpentanoate hydro-lyase (rxn03437_c0), EC 4.2.1.9
   2,3-Dihydroxy-3-methylvalerate -> H2O + 3MOP  (cytosol)
   Genes: k141_7826_1174_344

6. dihydroxy-acid dehydratase (2,3-dihydroxy-3-methylpentanoate) (rxn09889_c0), EC 4.2.1.9
   2,3-Dihydroxy-3-methylvalerate -> H2O + (R)-2-Oxo-3-methylpentanoate  (cytosol)
   Genes: k141_7826_1174_344

7. (R)-2,3-Dihydroxy-3-methylbutanoate hydro-lyase (rxn15467_c0), EC 4.2.1.9
   (2R)-2,3-dihydroxy-3-methylbutanoate -> H2O + 3-Methyl-2-oxobutanoate  (cytosol)
   Genes: k141_7826_1174_344